methanofuran biosynthesis in Acidaminococcus fermentans DSM 20731
Subsystem of . (ModelSEED/MicrobiomeNotebooks), a genome-scale metabolic model of Acidaminococcus fermentans DSM 20731. It holds 6 reactions.
The model file names no subsystems; reactions are grouped by the subsystem or pathway that their identifiers have in BiGG, VMH, KEGG or MetaCyc, so a group may be only a fragment of its pathway.

reaction | equation | compartment | EC | gene rule | PMID
rxn43971_c0 | 2 Glyceraldehyde3-phosphate → (4-formyl-2-furyl)methyl phosphate + 2 H2O + Phosphate | cytosol | 4.2.3.153 | - | -
rxn47122_c0 | L-Alanine + (4-formyl-2-furyl)methyl phosphate → 2-methylamine-furan phosphate + Pyruvate | cytosol | 2.6.1.108 | - | -
rxn48557_c0 | ATP + H+ + 2-methylamine-furan phosphate → 5-(aminomethyl)-3-furanmethanol diphosphate + ADP | cytosol | 2.7.4.31 | - | -
rxn41725_c0 | (2S)-2-azaniumyl-5-{[2-(4-hydroxyphenyl)ethyl]amino}-5-oxopentanoate + 5-(aminomethyl)-3-furanmethanol diphosphate → PPi + H+ + (2S)-2-azaniumyl-5-{[2-(4-{[5-(azaniumylmethyl)furan-3-yl]methoxy}phenyl)ethyl]amino}-5-oxopentanoate | cytosol | 2.5.1.131 | - | -
rxn42902_c0 | (2S)-2-azaniumyl-5-{[2-(4-{[5-(azaniumylmethyl)furan-3-yl]methoxy}phenyl)ethyl]amino}-5-oxopentanoate + 2 L-Glutamate → 2 H2O + methanofuran b | cytosol | - | - | -
rxn47516_c0 | ATP + L-Glutamate + Tyramine → (2S)-2-azaniumyl-5-{[2-(4-hydroxyphenyl)ethyl]amino}-5-oxopentanoate + ADP + Phosphate + H+ | cytosol | 6.3.4.24 | - | -